Path2Models BMID000000141631: Linoleic acid metabolism
Organism: Rhizobium etli (strain CFN 42 / ATCC 51251)
2 reactions and 5 genes.
The model assigns no subsystems; reactions are grouped by the KEGG pathway of their KEGG reaction, so a group may be only a fragment of its pathway. Arrows are two-way because the pipeline did not curate directions.

reaction | equation | compartment | EC | gene rule | PMID
MNXR60367_i: 12(13)-EpOME hydrolase | H2O + (+)-vernolate <-> (9Z)-12,13-dihydroxyoctadeca-9-enoate | intracellular | 3.3.2.- | MetaCyc_GJJ0_4680_MONOMER or MetaCyc_GJJ0_4690_MONOMER or MetaCyc_GJJ0_2425_MONOMER | -
MNXR60361_i: Linoleoyl-CoA,hydrogen-donor:oxygen oxidoreductase | 2 H2O + gamma-linolenate + an oxidized electron acceptor <-> AH2 + linoleate + dioxygen | intracellular | 1.14.19.-, 1.14.19.3 | MetaCyc_GJJ0_4276_MONOMER or MetaCyc_GJJ0_780_MONOMER | -